guanosine deoxyribonucleotides de novo biosynthesis I in an organism or community that the file does not name
Subsystem of filtered-Reactions.tbl (DriesClose/Validation-PaRMMoSaHN), a genome-scale metabolic model of an organism or community that the file does not name. It holds 12 reactions and 1 gene.

reaction | equation | compartment | EC | gene rule | PMID
ATP:2'-deoxy-5-hydroxymethylcytidine-5'-diphosphate phosphotransferase | ATP + 2'-Deoxy-5-hydroxymethylcytidine-5'-diphosphate <-> ADP + 2'-Deoxy-5-hydroxymethylcytidine-5'-triphosphate | cytosol | 2.7.4.6 | KMAKEL_14685 | -
ATP:UDP phosphotransferase | ATP + UDP <-> ADP + UTP | cytosol | 2.7.4.6 | KMAKEL_14685 | -
ATP:GDP phosphotransferase | ATP + GDP <-> ADP + GTP | cytosol | 2.7.4.6 | KMAKEL_14685 | -
ATP:nucleoside-diphosphate phosphotransferase | ATP + NDP <-> ADP + NTP | cytosol | 2.7.4.6 | KMAKEL_14685 | -
ATP:CDP phosphotransferase | ATP + CDP <-> ADP + CTP | cytosol | 2.7.4.6 | KMAKEL_14685 | -
ATP:IDP phosphotransferase | ATP + IDP <-> ADP + ITP | cytosol | 2.7.4.6 | KMAKEL_14685 | -
ATP:dADP phosphotransferase | ATP + dADP <-> ADP + dATP | cytosol | 2.7.4.6 | KMAKEL_14685 | -
ATP:dGDP phosphotransferase | ATP + dGDP <-> ADP + dGTP | cytosol | 2.7.4.6 | KMAKEL_14685 | -
ATP:dTDP phosphotransferase | ATP + dTDP <-> ADP + TTP | cytosol | 2.7.4.6 | KMAKEL_14685 | -
ATP:dCDP phosphotransferase | ATP + dCDP <-> ADP + dCTP | cytosol | 2.7.4.6 | KMAKEL_14685 | -
ATP:dUDP phosphotransferase | ATP + dUDP <-> ADP + dUTP | cytosol | 2.7.4.6 | KMAKEL_14685 | -
ATP:dIDP phosphotransferase | ATP + dIDP <-> ADP + dITP | cytosol | 2.7.4.6 | KMAKEL_14685 | -